Reactions with no subsystem in Petrotoga mobilis (strain DSM 10674 / SJ95) (part 1 of 3)
Subsystem of Path2Models BMID000000141646, a genome-scale metabolic model of Petrotoga mobilis (strain DSM 10674 / SJ95). It holds 476 reactions and 268 genes.

reaction | equation | compartment | EC | gene rule | PMID
MNXR17318_i: R07464 | 4-methyl-5-(2-phosphonatooxyethyl)thiazole(2-) <-> C15815 + 1-deoxy-D-xylulose 5-phosphate(2-) + L-tyrosine zwitterion | intracellular | - | Pmob_1864 | -
RXN-14007 | 1-methylthio-xylulose 5-phosphate: C6H11O7PS + 2 H(+) <-> 1-deoxy-D-xylulose 5-phosphate(2-) + methanethiol | intracellular | - | - | -
MNXR585_i: O-acetyl-L-homoserine:methanethiol 3-amino-3-carboxypropyltransferase | H(+) + acetate + L-methionine zwitterion <-> methanethiol + O-acetyl-L-homoserine zwitterion | intracellular | 2.5.1.49, 4.2.99.10 | MetaCyc_GH51_759_MONOMER | -
MNXR14767_i: Cystathionine L-homocysteine-lyase (deaminating) | H2O + cystathionine <-> homocysteine zwitterion + NH4(+) + pyruvate | intracellular | 4.4.1.8 | Pmob_1758 | -
MNXR2930_i | H(+) + 2 L-methionine zwitterion <-> S-methyl-L-methionine zwitterion + homocysteine zwitterion | intracellular | 2.1.1.10 | MetaCyc_GH51_1839_MONOMER | -
MNXR20390_i | a [glycine-cleavage complex H protein] N6-aminomethyldihydrolipoyl-L-lysine + (6S)-5,6,7,8-tetrahydrofolate <-> a [glycine-cleavage complex H protein] N6-dihydrolipoyl-L-lysine + NH4(+) + (6R)-5,10-methylenetetrahydrofolate | intracellular | 2.1.2.10 | MetaCyc_GH51_1968_MONOMER | -
MNXR23378_i | H(+) + NADH(2-) + a [glycine-cleavage complex H protein] N6-lipoyl-L-lysine <-> a [glycine-cleavage complex H protein] N6-dihydrolipoyl-L-lysine + NAD(+) | intracellular | 1.8.1.4 | MetaCyc_GH51_868_MONOMER or MetaCyc_GH51_1968_MONOMER | -
MNXR4132_i: pyruvate:NAD+ 2-oxidoreductase (CoA-acetylating) | CoA + pyruvate + NAD(+) <-> NADH(2-) + CO(2) + acetyl-CoA(4-) | intracellular | 1.2.1.-, 1.2.1.51, 1.2.4.1, 1.8.1.4, 2.3.1.12 | Pmob_0584 or Pmob_0585 or Pmob_0586 or Pmob_0587 or Pmob_0839 or MetaCyc_GH51_868_MONOMER | -
R10219_i: Tetrahydrosarcinapterin + Acetyl-CoA <=> 5-Methyl-H4SPT + CoA + CO | 5,6,7,8-tetrahydrosarcinapterin + acetyl-CoA(4-) <-> 5-methyltetrahydrosarcinapterin(4-) + CoA + carbon monoxide(1+) | intracellular | 2.3.1.- | Pmob_1733 or Pmob_1735 or Pmob_1739 | -
MNXR63875_i | a biotinylated [BCCP dimer] + malonyl-CoA <-> a carboxylated-biotinylated [BCCP dimer] + acetyl-CoA(4-) | intracellular | 6.4.1.2 | - | -
MNXR20175_i | H(+) + a carboxylated-biotinylated [BCCP dimer] + ADP + phosphate <-> ATP + bicarbonate + a biotinylated [BCCP dimer] | intracellular | 6.3.4.14 | - | -
MNXR62080_i | H(+) + ADP + phosphate + (S)-methylmalonyl-CoA <-> ATP + bicarbonate + propanoyl-CoA | intracellular | 6.4.1.3 | MetaCyc_GH51_569_MONOMER | -
MNXR1067_i: R07641 | 2 H(+) + carbamoyl phosphate(2-) + 2 ADP + phosphate <-> NH4(+) + 2 ATP + bicarbonate | intracellular | 6.3.4.16, 6.3.5.5 | MetaCyc_GH51_1744_MONOMER or MetaCyc_GH51_1745_MONOMER | -
MNXR6776_i | oxaloacetate + phosphate <-> bicarbonate + phosphoenolpyruvate | intracellular | 4.1.1.31 | - | -
MNXR61343_i: L-glutamate:ferredoxin oxidoreductase (deaminating) | 3 H(+) + NH4(+) + 2 reduced ferredoxin + 2-oxoglutarate <-> 2 oxidized ferredoxin + H2O + L-glutamate | intracellular | 1.4.7.1 | MetaCyc_GH51_1955_MONOMER or MetaCyc_GH51_1841_MONOMER | -
MNXR57133_i: aldehyde:ferredoxin oxidoreductase | 3 H(+) + 2 reduced ferredoxin + fatty acid anion <-> 2 oxidized ferredoxin + H2O + aldehyde | intracellular | 1.2.7.5 | MetaCyc_GH51_391_MONOMER | -
MNXR37389_i: alcohol:azurin oxidoreductase | a primary alcohol + an oxidized azurin <-> aldehyde + a reduced azurin | intracellular | 1.1.9.1 | MetaCyc_GH51_1589_MONOMER | -
MNXR37386_i | 2 an oxidized cytochrome cL + a primary alcohol <-> 2 a reduced cytochrome cL + aldehyde | intracellular | 1.1.2.7 | MetaCyc_GH51_1589_MONOMER | -
MNXR37387_i | a primary alcohol + 2 an oxidized cytochrome c550 <-> aldehyde + 2 a reduced cytochrome c550 | intracellular | 1.1.2.8 | MetaCyc_GH51_1589_MONOMER | -
MNXR14636_i: primary_alcohol:NADP+ oxidoreductase | H(+) + aldehyde + NADPH <-> NADP(+) + a primary alcohol | intracellular | 1.1.1.2, 1.1.1.71 | MetaCyc_GH51_1589_MONOMER | -
MNXR62107_i | H2O + NAD(+) + a primary alcohol <-> H(+) + NADH(2-) + alkyl hydroperoxide | intracellular | 1.8.1.- | MetaCyc_GH51_869_MONOMER | -
MNXR595_i: 2-Oxoglutarate dehydrogenase complex | CoA + 2-oxoglutarate + NAD(+) <-> NADH(2-) + CO(2) + succinyl-CoA(5-) | intracellular | 1.2.1.52, 1.2.4.2, 1.8.1.4, 2.3.1.61 | Pmob_0202 or Pmob_0203 or Pmob_0458 or Pmob_0459 or Pmob_0839 or Pmob_1474 or Pmob_1475 or Pmob_1476 or Pmob_1477 or Pmob_1667 or Pmob_1668 | -
MNXR48458_i: 2-oxoglutarate:[dihydrolipoyllysine-residue succinyltransferase]-lipoyllysine 2-oxidoreductase (decarboxylating, acceptor-succinylating) | 2 H(+) + 2-oxoglutarate + Enzyme N6-(lipoyl)lysine <-> CO(2) + [Dihydrolipoyllysine-residue succinyltransferase] S-succinyldihydrolipoyllysine | intracellular | 1.2.4.2 | Pmob_0202 or Pmob_0203 or Pmob_0458 or Pmob_0459 or Pmob_0839 or Pmob_1474 or Pmob_1475 or Pmob_1476 or Pmob_1477 or Pmob_1667 or Pmob_1668 | -
MNXR55423_i: R09094 | H(+) + formate <-> CO(2) + H2 | intracellular | - | Pmob_0386 or MetaCyc_GH51_922_MONOMER | -
MNXR5662_i: RXN-13158.c | NAD(+) + (2R,3S)-3-isopropylmalate(2-) <-> NADH(2-) + CO(2) + 4-methyl-2-oxopentanoate | intracellular | 1.1.1.85 | Pmob_1586 or MetaCyc_GH51_1628_MONOMER | -
MNXR22886_i | H(+) + 3-methyl-2-oxobutanoate <-> CO(2) + isobutyraldehyde | intracellular | 4.1.1.72 | MetaCyc_GH51_1634_MONOMER | -
MNXR22890_i | H(+) + NADH(2-) + isobutyraldehyde <-> isobutanol + NAD(+) | intracellular | 1.1.1.1 | MetaCyc_GH51_1589_MONOMER | -
MNXR2968_i: L-Histidinol:NAD+ oxidoreductase | 3 H(+) + 2 NADH(2-) + L-histidine zwitterion <-> L-histidinol(1+) + H2O + 2 NAD(+) | intracellular | 1.1.1.23 | Pmob_1017 or MetaCyc_GH51_1050_MONOMER | -
MNXR23949_i | H(+) + NADH(2-) + a trans hex-2-enoyl-[acp] <-> a hexanoyl-[acp] + NAD(+) | intracellular | 1.3.1.9 | - | -
MNXR37881_i | CO(2) + a 3-oxo-octanoyl-[acp] + holo-[acyl-carrier protein] <-> a malonyl-[acp] + a hexanoyl-[acp] | intracellular | 2.3.1.41 | - | -
MNXR36778_i | a 3-oxo-cis-vaccenoyl-[acp] + CO(2) + holo-[acyl-carrier protein] <-> a palmitoleoyl-[acp] + a malonyl-[acp] | intracellular | 2.3.1.179 | - | -
MNXR37888_i | H2O + a palmitoleoyl-[acp] <-> H(+) + holo-[acyl-carrier protein] + palmitoleate | intracellular | 3.1.2.14 | - | -
MNXR63775_i | H2O + a stearoyl-[acp] <-> H(+) + stearate + holo-[acyl-carrier protein] | intracellular | 3.1.2.14 | - | -
MNXR37890_i | H(+) + cis-vaccenate + holo-[acyl-carrier protein] <-> a cis-vaccenoyl-[acp] + H2O | intracellular | 3.1.2.14 | - | -
MNXR23894_i | H(+) + a cis-vaccen-2-enoyl-[acp] + NADPH <-> a cis-vaccenoyl-[acp] + NADP(+) | intracellular | - | - | -
MNXR24132_i | H(+) + a trans-Δ3-cis-Δ5-dodecenoyl-[acp] + NADPH <-> a cis-Δ5-dodecenoyl-[acp] + NADP(+) | intracellular | 1.3.1.10 | - | -
MNXR37315_i | a 3-oxo-cis-Δ7-tetradecenoyl-[acp] + CO(2) + holo-[acyl-carrier protein] <-> a cis-Δ5-dodecenoyl-[acp] + a malonyl-[acp] | intracellular | 2.3.1.41 | MetaCyc_GH51_1071_MONOMER | -
MNXR62388_i | a 3-oxo-glutaryl-[acp] methyl ester + CoA + CO(2) <-> a malonyl-[acp] + malonyl-CoA methyl ester | intracellular | 2.3.1.180 | - | -
MNXR37790_i | a 3-oxo-petroslinoyl-[acp] + CO(2) + holo-[acyl-carrier protein] <-> a Δ4-hexadecenoyl-[acp] + a malonyl-[acp] | intracellular | - | - | -
MNXR64033_i | a cis-delta7-C26:1-[acp] + a malonyl-[acp] <-> a cis-delta9-3-oxo-C28:1-[acp] + CO(2) + holo-[acyl-carrier protein] | intracellular | 2.3.1.41 | MetaCyc_GH51_1071_MONOMER | -
MNXR64035_i | H(+) + a cis-delta9-3-oxo-C28:1-[acp] + NADPH <-> a cis-delta9-3-hydroxyC28:1-[acp] + NADP(+) | intracellular | 1.1.1.100 | MetaCyc_GH51_528_MONOMER | -
MNXR20967_i | H(+) + a trans-Δ3-cis-Δ7-tetradecenoyl-[acp] + NADPH <-> a cis-Δ7-tetradecenoyl-[acp] + NADP(+) | intracellular | 1.3.1.10 | - | -
MNXR37316_i | a 3-oxo-cis-Δ9-hexadecenoyl-[acp] + CO(2) + holo-[acyl-carrier protein] <-> a cis-Δ7-tetradecenoyl-[acp] + a malonyl-[acp] | intracellular | 2.3.1.41 | MetaCyc_GH51_1071_MONOMER | -
MNXR37880_i | CO(2) + a 3-oxo-hexanoyl-[acp] + holo-[acyl-carrier protein] <-> a butyryl-[acp] + a malonyl-[acp] | intracellular | 2.3.1.41 | MetaCyc_GH51_1071_MONOMER | -
MNXR23948_i | H(+) + NADH(2-) + a crotonyl-[acp] <-> a butyryl-[acp] + NAD(+) | intracellular | 1.3.1.9 | - | -
MNXR63792_i | H(+) + a butyryl-[acp] + malonyl-CoA <-> CoA + CO(2) + a 3-oxo-hexanoyl-[acp] | intracellular | 2.3.1.41 | MetaCyc_GH51_1071_MONOMER | -
MNXR23864_i | H(+) + NADPH + a 3-oxo-hexanoyl-[acp] <-> an (R)-3-hydroxyhexanoyl-[acp] + NADP(+) | intracellular | 1.1.1.100 | MetaCyc_GH51_528_MONOMER | -
MNXR23865_i | H2O + a trans hex-2-enoyl-[acp] <-> an (R)-3-hydroxyhexanoyl-[acp] | intracellular | 4.2.1.59 | - | -
MNXR20971_i | H(+) + a trans-Δ3-cis-Δ9-hexadecenoyl-[acp] + NADPH <-> NADP(+) + a palmitoleoyl-[acp] | intracellular | 1.3.1.10 | - | -
MNXR20331_i | H(+) + a trans-2-enoyl-[acyl-carrier protein] + NADPH <-> NADP(+) + a 2,3,4-saturated fatty acyl-[acp] | intracellular | 1.3.1.10 | - | -
MNXR20330_i | H(+) + NADH(2-) + a trans-2-enoyl-[acyl-carrier protein] <-> a 2,3,4-saturated fatty acyl-[acp] + NAD(+) | intracellular | 1.3.1.9 | - | -
MNXR63931_i | a 1,2-diacylglycerol-3-phosphate + holo-[acyl-carrier protein] <-> 1-acyl-sn-glycerol 3-phosphate + a 2,3,4-saturated fatty acyl-[acp] | intracellular | 2.3.1.51 | - | -
MNXR61130_i: acyl-ACP:sn-glycerol-3-phosphate 1-O-acyltransferase | sn-glycerol 3-phosphate(2-) + acyl-[acyl-carrier protein] <-> 1-acyl-sn-glycerol 3-phosphate + holo-[acyl-carrier protein] | intracellular | 2.3.1.15 | MetaCyc_GH51_1895_MONOMER | -
MNXR61131_i: acyl-ACP:1-acyl-sn-glycerol-3-phosphate 2-O-acyltransferase | a 1,2-diacylglycerol-3-phosphate + holo-[acyl-carrier protein] <-> 1-acyl-sn-glycerol 3-phosphate + acyl-[acyl-carrier protein] | intracellular | 2.3.1.51 | MetaCyc_GH51_187_MONOMER | -
MNXR61508_i | CO(2) + a 3-oxoacyl-[acp] + holo-[acyl-carrier protein] <-> a malonyl-[acp] + acyl-[acyl-carrier protein] | intracellular | 2.3.1.41 | MetaCyc_GH51_1071_MONOMER | -
RXN3O-1803 | a palmitoyl-[acp] + a malonyl-[acp] <-> a 3-oxo-stearoyl-[acp] + CO(2) + holo-[acyl-carrier protein] | intracellular | - | MetaCyc_GH51_1071_MONOMER | -
MNXR23932_i | H(+) + a 3-oxo-stearoyl-[acp] + NADPH <-> a (R)-3-hydroxystearoyl-[acp] + NADP(+) | intracellular | 1.1.1.100 | MetaCyc_GH51_528_MONOMER | -
MNXR23933_i | a trans-octadec-2-enoyl-[acp] + H2O <-> a (R)-3-hydroxystearoyl-[acp] | intracellular | 4.2.1.59 | - | -
MNXR64079_i | H(+) + a cis,cis-delta17,29-3-oxo-C48:2-[acp] + NADPH <-> a cis,cis-delta17,29-3-hydroxyC48:2-[acp] + NADP(+) | intracellular | 1.1.1.100 | MetaCyc_GH51_528_MONOMER | -
MNXR64021_i | H(+) + a cis-delta11-3-oxo-C30:1-[acp] + NADPH <-> a cis-delta11-3-hydroxyC30:1-[acp] + NADP(+) | intracellular | 1.1.1.100 | MetaCyc_GH51_528_MONOMER | -
MNXR23882_i | H(+) + NADPH + a 3-oxo-palmitoyl-[acp] <-> an (R)-3-hydroxypalmitoyl-[acp] + NADP(+) | intracellular | 1.1.1.100 | MetaCyc_GH51_528_MONOMER | -
MNXR20008_i | H2O + a trans hexadecenoyl-[acp] <-> an (R)-3-hydroxypalmitoyl-[acp] | intracellular | 4.2.1.59 | - | -
MNXR64043_i | H(+) + a cis-delta21-3-oxo-C40:1-[acp] + NADPH <-> a cis-delta21-3-hydroxyC40:1-[acp] + NADP(+) | intracellular | 1.1.1.100 | MetaCyc_GH51_528_MONOMER | -
MNXR64012_i | H(+) + a cis-delta19-3-oxo-C38:1-[acp] + NADPH <-> a cis-delta19-3-hydroxyC38:1-[acp] + NADP(+) | intracellular | 1.1.1.100 | MetaCyc_GH51_528_MONOMER | -
MNXR64031_i | H(+) + a cis,cis-delta13,25-3-oxo-C44:2-[acp] + NADPH <-> a cis,cis-delta13,25-3-hydroxyC44:2-[acp] + NADP(+) | intracellular | 1.1.1.100 | MetaCyc_GH51_528_MONOMER | -
MNXR24381_i | a (1'-hydroxy-3',5'-dioxo-2'-(3''-oxobutanoyl)cyclohexyl)-3,5-dioxohexanethioate-[PKS-acp] + NADPH <-> a (1',5'-dihydroxy-3'-oxo-2'-(3''-oxobutanoyl)cyclohexyl)-3,5-dioxohexanethioate-[PKS-acp] + NADP(+) | intracellular | 1.3.1.- | MetaCyc_GH51_867_MONOMER or MetaCyc_GH51_930_MONOMER or MetaCyc_GH51_1189_MONOMER or MetaCyc_GH51_1709_MONOMER or MetaCyc_GH51_1710_MONOMER or MetaCyc_GH51_1836_MONOMER | -
MNXR23892_i | H(+) + a 3-oxo-cis-vaccenoyl-[acp] + NADPH <-> a (R)-3-hydroxy-cis-vaccenoyl-[acp] + NADP(+) | intracellular | 1.1.1.100 | MetaCyc_GH51_528_MONOMER | -
MNXR23893_i | a (R)-3-hydroxy-cis-vaccenoyl-[acp] <-> a cis-vaccen-2-enoyl-[acp] + H2O | intracellular | 4.2.1.59 | - | -
MNXR20965_i | H(+) + a 3-oxo-cis-Δ7-tetradecenoyl-[acp] + NADPH <-> a 3R-hydroxy cis Δ7-tetradecenoyl-[acp] + NADP(+) | intracellular | 1.1.1.100 | MetaCyc_GH51_528_MONOMER | -
MNXR20966_i | a 3R-hydroxy cis Δ7-tetradecenoyl-[acp] <-> a trans-Δ3-cis-Δ7-tetradecenoyl-[acp] + H2O | intracellular | 4.2.1.59 | - | -
MNXR64085_i | H(+) + a cis,cis-delta11,29-3-oxo-C48:2-[acp] + NADPH <-> a cis,cis-delta11,29-3-hydroxy C48:2-[acp] + NADP(+) | intracellular | 1.1.1.100 | MetaCyc_GH51_528_MONOMER | -
MNXR64074_i | H(+) + a cis,cis-delta21,39-3-oxo-C58:2-[acp] + NADPH <-> a cis,cis-delta21,39-3-hydroxyC58:2-[acp] + NADP(+) | intracellular | 1.1.1.100 | MetaCyc_GH51_528_MONOMER | -
MNXR64040_i | H(+) + a cis,cis-delta7,19-3-oxo-C38:2-[acp] + NADPH <-> a cis,cis-delta7,19-3-hydroxyC38:2-[acp] + NADP(+) | intracellular | 1.1.1.100 | MetaCyc_GH51_528_MONOMER | -
MNXR21510_i | H(+) + a 3-oxo-pimelyl-[acp] methyl ester + NADPH <-> a 3R-hydroxypimelyl-[acp] methyl ester + NADP(+) | intracellular | 1.1.1.100 | MetaCyc_GH51_528_MONOMER | -
MNXR64091_i | H(+) + a cis,cis-delta19,31-3-oxo-C50:2-[acp] + NADPH <-> a cis,cis-delta19,31-3-hydroxyC50:2-[acp] + NADP(+) | intracellular | 1.1.1.100 | MetaCyc_GH51_528_MONOMER | -
MNXR24442_i | NADPH + a 3-oxo-behenoyl-[acp] <-> NADP(+) + a (R)-3-hydroxybehenoyl-[acp] | intracellular | 1.1.1.100 | MetaCyc_GH51_528_MONOMER | -
MNXR64024_i | H(+) + a cis,cis-delta5,23-3-oxo-C42:2-[acp] + NADPH <-> a cis,cis-delta5,23-3-hydroxyC42:2-[acp] + NADP(+) | intracellular | 1.1.1.100 | MetaCyc_GH51_528_MONOMER | -
MNXR64017_i | H(+) + a cis,cis-delta15,33-3-oxo-C52:2-[acp] + NADPH <-> a cis,cis-delta15,33-3-hydroxy C52:2-[acp] + NADP(+) | intracellular | 1.1.1.100 | MetaCyc_GH51_528_MONOMER | -
MNXR64080_i | H(+) + a cis-delta5-3-oxo-C24:1-[acp] + NADPH <-> a cis-delta5-3-hydroxyC24:1-[acp] + NADP(+) | intracellular | 1.1.1.100 | MetaCyc_GH51_528_MONOMER | -
MNXR64056_i | H(+) + a cis,cis-delta7,25-3-oxo-C44:2-[acp] + NADPH <-> a cis,cis-delta7,25-3-hydroxyC44:2-[acp] + NADP(+) | intracellular | 1.1.1.100 | MetaCyc_GH51_528_MONOMER | -
MNXR62742_i | H(+) + NADPH + a 3-oxo-docosapentaenoyl [acp] <-> NADP(+) + 3R-hydroxy-docosapentaenoyl [acp] | intracellular | 1.1.1.100 | MetaCyc_GH51_528_MONOMER | -
MNXR20969_i | H(+) + a 3-oxo-cis-Δ9-hexadecenoyl-[acp] + NADPH <-> a 3R-hydroxy cis Δ9-hexadecenoyl-[acp] + NADP(+) | intracellular | 1.1.1.100 | MetaCyc_GH51_528_MONOMER | -
MNXR20970_i | a 3R-hydroxy cis Δ9-hexadecenoyl-[acp] <-> a trans-Δ3-cis-Δ9-hexadecenoyl-[acp] + H2O | intracellular | 4.2.1.59 | - | -
MNXR64086_i | H(+) + a cis-delta17-3-oxo-C36:1-[acp] + NADPH <-> a cis-delta17-3-hydroxyC36:1-[acp] + NADP(+) | intracellular | 1.1.1.100 | MetaCyc_GH51_528_MONOMER | -
MNXR62733_i | H(+) + NADPH + 3-oxo-eicosatrienoyl-CoA <-> NADP(+) + 3-hydroxy-eicosatrienoyl-CoA | intracellular | 1.1.1.100 | MetaCyc_GH51_528_MONOMER | -
MNXR23861_i | H(+) + NADPH + an acetoacetyl-[acp] <-> NADP(+) + a (R)-3-hydroxybutanoyl-[acp] | intracellular | 1.1.1.100 | MetaCyc_GH51_528_MONOMER | -
MNXR20006_i | H2O + a crotonyl-[acp] <-> a (R)-3-hydroxybutanoyl-[acp] | intracellular | 4.2.1.59 | - | -
MNXR64075_i | H(+) + a cis,cis-delta11,23-3-oxo-C42:2-[acp] + NADPH <-> a cis,cis-delta11,23-3-hydroxyC42:2-[acp] + NADP(+) | intracellular | 1.1.1.100 | MetaCyc_GH51_528_MONOMER | -
MNXR23874_i | H(+) + NADPH + a 3-oxo-dodecanoyl-[acp] <-> a (R)-3-hydroxydodecanoyl-[acp] + NADP(+) | intracellular | 1.1.1.100 | MetaCyc_GH51_528_MONOMER | -
MNXR23875_i | H2O + a trans dodec-2-enoyl-[acp] <-> a (R)-3-hydroxydodecanoyl-[acp] | intracellular | 4.2.1.59 | - | -
MNXR64058_i | H(+) + a cis,cis-delta5,17-3-oxo-C36:2-[acp] + NADPH <-> a cis,cis-delta5,17-3-hydroxyC36:2[acp] + NADP(+) | intracellular | 1.1.1.100 | MetaCyc_GH51_528_MONOMER | -
MNXR64025_i | H(+) + a cis,cis-delta17,35-3-oxo-C54:2-[acp] + NADPH <-> a cis,cis-delta17,35-3-hydroxyC54:2-[acp] + NADP(+) | intracellular | 1.1.1.100 | MetaCyc_GH51_528_MONOMER | -
MNXR23871_i | H(+) + NADPH + a 3-oxo-decanoyl-[acp] <-> NADP(+) + an (R)-3-hydroxydecanoyl-[acp] | intracellular | 1.1.1.100 | MetaCyc_GH51_528_MONOMER | -
MNXR20342_i | H2O + a trans-Δ2-decenoyl-[acp] <-> an (R)-3-hydroxydecanoyl-[acp] | intracellular | 4.2.1.59 | - | -
MNXR64037_i | H(+) + a cis,cis-delta9,21-3-oxo-C40:2-[acp] + NADPH <-> a cis,cis-delta9,21-3-hydroxyC40:2-[acp] + NADP(+) | intracellular | 1.1.1.100 | MetaCyc_GH51_528_MONOMER | -
MNXR23868_i | H(+) + NADPH + a 3-oxo-octanoyl-[acp] <-> a (R)-3-hydroxyoctanoyl-[acp] + NADP(+) | intracellular | 1.1.1.100 | MetaCyc_GH51_528_MONOMER | -
MNXR20007_i | H2O + a trans oct-2-enoyl-[acp] <-> a (R)-3-hydroxyoctanoyl-[acp] | intracellular | 4.2.1.59 | - | -
MNXR64011_i | H(+) + a cis,cis-delta13,31-3-oxo-C50:2-[acp] + NADPH <-> a cis,cis-delta13,31-3-hydroxy C50:2-[acp] + NADP(+) | intracellular | 1.1.1.100 | MetaCyc_GH51_528_MONOMER | -
MNXR24130_i | H(+) + a 3-oxo-cis-Δ5-dodecenoyl-[acp] + NADPH <-> a 3R-hydroxy cis Δ5-dodecenoyl-[acp] + NADP(+) | intracellular | 1.1.1.100 | MetaCyc_GH51_528_MONOMER | -
MNXR24131_i | a trans-Δ3-cis-Δ5-dodecenoyl-[acp] + H2O <-> a 3R-hydroxy cis Δ5-dodecenoyl-[acp] | intracellular | 4.2.1.59 | - | -
MNXR23878_i | H(+) + NADPH + a 3-oxo-myristoyl-[acp] <-> NADP(+) + an (3R)-3-hydroxymyristoyl-[acp] | intracellular | 1.1.1.100 | MetaCyc_GH51_528_MONOMER | -
MNXR23879_i | H2O + a trans tetradec-2-enoyl-[acp] <-> an (3R)-3-hydroxymyristoyl-[acp] | intracellular | 4.2.1.59 | MetaCyc_GH51_1069_MONOMER | -
MNXR64052_i | H(+) + a cis-delta7-3-oxo-C26:1-[acp] + NADPH <-> a cis-delta7-3-hydroxyC26:1-[acp] + NADP(+) | intracellular | 1.1.1.100 | MetaCyc_GH51_528_MONOMER | -
MNXR64073_i | H(+) + a cis,cis-delta9,27-3-oxo-C46:2-[acp] + NADPH <-> a cis,cis-delta9,27-3-hydroxyC46:2-[acp] + NADP(+) | intracellular | 1.1.1.100 | MetaCyc_GH51_528_MONOMER | -
MNXR64065_i | H(+) + a cis,cis-delta15,27-3-oxo-C46:2-[acp] + NADPH <-> a cis,cis-delta15,27-3-hydroxyC46:2-[acp] + NADP(+) | intracellular | 1.1.1.100 | MetaCyc_GH51_528_MONOMER | -
MNXR64059_i | H(+) + a cis,cis-delta19,37-3-oxo-C56:2-[acp] + NADPH <-> a cis,cis-delta19,37-3-hydroxy-C56:2-[acp] + NADP(+) | intracellular | 1.1.1.100 | MetaCyc_GH51_528_MONOMER | -
MNXR64051_i | H(+) + a cis-delta15-3-oxo-C34:1-[acp] + NADPH <-> a cis-delta15-3-hydroxyC34:1-[acp] + NADP(+) | intracellular | 1.1.1.100 | MetaCyc_GH51_528_MONOMER | -
MNXR64039_i | H(+) + a cis-delta13-3-oxo-C32:1-[acp] + NADPH <-> a cis-delta13-3-hydroxyC32:1-[acp] + NADP(+) | intracellular | 1.1.1.100 | MetaCyc_GH51_528_MONOMER | -
MNXR23888_i | H(+) + a 3-oxo-petroslinoyl-[acp] + NADPH <-> a (R)-3-hydroxypetroselinoyl-[acp] + NADP(+) | intracellular | 1.1.1.100 | MetaCyc_GH51_528_MONOMER | -
MNXR19616_i | H(+) + NADPH + a 3-oxoacyl-[acp] <-> NADP(+) + a (3R)-3-hydroxyacyl-[acyl-carrier protein] | intracellular | 1.1.1.100 | MetaCyc_GH51_528_MONOMER | -
MNXR19611_i | H2O + a trans-2-enoyl-[acyl-carrier protein] <-> a (3R)-3-hydroxyacyl-[acyl-carrier protein] | intracellular | 4.2.1.59 | - | -
MNXR21506_i | H(+) + a 3-oxo-glutaryl-[acp] methyl ester + NADPH <-> a 3R-hydroxyglutaryl-[acp] methyl ester + NADP(+) | intracellular | 1.1.1.100 | - | -
MNXR62989_i | H(+) + NADPH + 3-oxo-docosapentaenoyl-CoA <-> NADP(+) + 3-hydroxy-docosapentaenoyl-CoA | intracellular | 1.1.1.100 | MetaCyc_GH51_528_MONOMER | -
MNXR3146_i | H(+) + (S)-2-hydroxy-2-ethyl-3-oxobutanoate + NADPH <-> (2R,3R)-2,3-dihydroxy-3-methylpentanoate + NADP(+) | intracellular | 1.1.1.86 | MetaCyc_GH51_1632_MONOMER | -
RXN-14050 | 1-pyrroline-3-hydroxy-5-carboxylate + NADP(+) + 2 H2O <-> NADPH + H(+) + 4-hydroxy-L-glutamate: C5H8NO5 | intracellular | - | MetaCyc_GH51_277_MONOMER | -
MNXR62701_i | H(+) + NADPH + selenodiglutathione(2-) <-> H(+) + NADP(+) + glutathione + glutathioselenol(1-) | intracellular | - | - | -
MNXR62703_i | H(+) + NADPH + glutathioselenol(1-) <-> NADP(+) + glutathione + hydrogen selenide | intracellular | - | - | -
MNXR62674_i | 3 H(+) + selenous acid + AMP + glutathione disulfide(2-) <-> 2 H(+) + adenosine 5'-phosphoselenate + 2 glutathione | intracellular | 1.8.4.9 | - | -
MNXR23659_i | hypoglycin A + glutathione <-> hypoglycin B + L-cysteinylglycine | intracellular | 2.3.2.2 | MetaCyc_GH51_958_MONOMER | -
MNXR1609_i: 2-dehydro-D-gluconate:NADP+ 2-oxidoreductase | H(+) + NADPH + 2,5-didehydro-D-gluconate <-> NADP(+) + 2-dehydro-D-gluconate | intracellular | 1.1.1.274 | MetaCyc_GH51_1540_MONOMER | -
RXN-14014 | (S)-2,3,4,5-tetrahydrodipicolinate(2-) + NADP(+) + H2O <-> (4S)-4-hydroxy-2,3,4,5-tetrahydro-(2S)-dipicolinate + NADPH + H(+) | intracellular | - | MetaCyc_GH51_1200_MONOMER or MetaCyc_GH51_1257_MONOMER | -
MNXR5632_i | H(+) + oxalatosuccinate(3-) + NADPH <-> D-threo-isocitrate(3-) + NADP(+) | intracellular | 1.1.1.-, 1.1.1.42 | - | -
MNXR3068_i | D-threo-isocitrate(3-) + NAD(+) <-> NADH(2-) + CO(2) + 2-oxoglutarate | intracellular | 1.1.1.286, 1.1.1.41 | MetaCyc_GH51_1751_MONOMER | -
MNXR61480_i | CO(2) + 2 reduced ferredoxin + succinyl-CoA <-> CoA + 2 oxidized ferredoxin + 2-oxoglutarate | intracellular | 1.2.7.3 | MetaCyc_GH51_205_MONOMER or MetaCyc_GH51_1713_MONOMER | -
MNXR9562_i: 2-oxoglutarate:oxygen oxidoreductase (decarboxylating, ethylene-forming) | 2 H(+) + 2-oxoglutarate + dioxygen <-> 3 CO(2) + H2O + ethene | intracellular | 1.13.12.19 | - | -
MNXR61463_i | H(+) + 3-methyl-2-oxobutanoate + an [apo BCAA dehydrogenase E2 protein] N6-lipoyl-L-lysine <-> an [apo BCAA dehydrogenase E2 protein] N6-S-[2-methylpropanoyl]dihydrolipoyl-L-lysine + CO(2) | intracellular | 1.2.4.4 | MetaCyc_GH51_684_MONOMER | -
MNXR19382_i | isobutyryl-CoA + an [apo BCAA dehydrogenase E2 protein] N6-dihydrolipoyl-L-lysine <-> an [apo BCAA dehydrogenase E2 protein] N6-S-[2-methylpropanoyl]dihydrolipoyl-L-lysine + CoA | intracellular | 2.3.1.168 | MetaCyc_GH51_684_MONOMER | -
MNXR3956_i: 3-methyl-2-oxobutanoate:NAD+ oxidoreductase (CoA-mehtylpropanoylating) | CoA + 3-methyl-2-oxobutanoate + NAD(+) <-> NADH(2-) + CO(2) + isobutyryl-CoA | intracellular | 1.2.1.25 | MetaCyc_GH51_684_MONOMER | -
MNXR22038_i | H(+) + a reduced hydrogenase 3 + CO(2) <-> an oxidized hydrogenase 3 + formate | intracellular | - | MetaCyc_GH51_396_MONOMER | -
MNXR62576_i | 2 H(+) + a reduced hydrogenase 3 <-> an oxidized hydrogenase 3 + H2 | intracellular | - | - | -
MNXR56779_i: hydrogen:ferredoxin oxidoreductase | 2 H(+) + reduced ferredoxin <-> oxidized ferredoxin + H2 | intracellular | 1.12.7.2, 1.12.99.- | MetaCyc_GH51_748_MONOMER or MetaCyc_GH51_1183_MONOMER | -
MNXR57132_i | H(+) + CO(2) + reduced ferredoxin <-> oxidized ferredoxin + H2O + carbon monoxide | intracellular | 1.2.7.4 | - | -
MNXR61853_i | CoA + a [methyl-Co(III) corrinoid Fe-S protein] + carbon monoxide <-> acetyl-CoA(4-) + a [Co(I) corrinoid Fe-S protein] | intracellular | 2.3.1.169 | - | -
MNXR20546_i | 5-methyltetrahydrofolate(2-) + a [Co(I) corrinoid Fe-S protein] <-> (6S)-5,6,7,8-tetrahydrofolate + a [methyl-Co(III) corrinoid Fe-S protein] | intracellular | 2.1.1.258 | - | -
MNXR18591_i: R09093 | (6R)-5,10-methylenetetrahydrofolate + H2O <-> formaldehyde + (6S)-5,6,7,8-tetrahydrofolate | intracellular | - | - | -
MNXR62026_i | (6S)-5,6,7,8-tetrahydrofolate + N-formylmethionyl-tRNA(fMet) <-> 10-formyltetrahydrofolate(2-) + L-methionyl-tRNA(fMet) | intracellular | 2.1.2.9 | MetaCyc_GH51_50_MONOMER | -
MNXR61851_i | CoA + acetoacetyl-CoA <-> 2 acetyl-CoA(4-) | intracellular | 2.3.1.9 | MetaCyc_GH51_526_MONOMER | -
MNXR62028_i | CoA + 2-methylacetoacetyl-CoA(4-) <-> acetyl-CoA(4-) + propanoyl-CoA | intracellular | 2.3.1.9 | MetaCyc_GH51_526_MONOMER | -
MNXR62625_i | CoA + β-ketovaleryl-CoA <-> acetyl-CoA(4-) + propanoyl-CoA | intracellular | 2.3.1.9 | MetaCyc_GH51_526_MONOMER | -
MNXR22522_i | 2 H2O + acetyl-CoA(4-) <-> 5 H(+) + CoA + glyoxylate | intracellular | - | - | -
MNXR61847_i | acetate + a 2,3,4-saturated fatty acyl CoA <-> acetyl-CoA(4-) + fatty acid anion | intracellular | 2.8.3.8 | MetaCyc_GH51_1109_MONOMER | -
MNXR59173_i: Carboxylic-ester hydrolase | H(+) + fatty acid anion + a primary alcohol <-> carboxylic ester + H2O | intracellular | 3.1.1.1 | MetaCyc_GH51_119_MONOMER | -
MNXR6741_i: Acyl phosphate phosphohydrolase | H(+) + fatty acid anion + phosphate <-> acyl monophosphate + H2O | intracellular | 3.6.1.7 | MetaCyc_GH51_1240_MONOMER | -
MNXR59385_i: 1,2-Diacyl-sn-glycerol acylhydrolase | H2O + 1,2-diacyl-sn-glycerol <-> H(+) + 2-acylglycerol + fatty acid anion | intracellular | 3.1.1.-, 3.1.1.3 | - | -
MNXR63184_i | 2-acylglycerol <-> a monoacylglycerol | intracellular | - | - | -
MNXR24111_i | CoA + a [pyruvate dehydrogenase E2 protein] N6-S-acetyldihydrolipoyl-L-lysine <-> a [pyruvate dehydrogenase E2 protein] N6-dihydrolipoyl-L-lysine + acetyl-CoA(4-) | intracellular | 2.3.1.12 | - | -
MNXR24110_i | H(+) + NADH(2-) + a [pyruvate dehydrogenase E2 protein] N6-lipoyl-L-lysine <-> a [pyruvate dehydrogenase E2 protein] N6-dihydrolipoyl-L-lysine + NAD(+) | intracellular | 1.8.1.4 | MetaCyc_GH51_868_MONOMER | -
MNXR56309_i: NADH:acceptor oxidoreductase | H(+) + NADH(2-) + an oxidized electron acceptor <-> AH2 + NAD(+) | intracellular | 1.6.99.3, 1.6.99.5 | MetaCyc_GH51_750_MONOMER or MetaCyc_GH51_920_MONOMER or MetaCyc_GH51_749_MONOMER or MetaCyc_GH51_918_MONOMER or MetaCyc_GH51_922_MONOMER or MetaCyc_GH51_1184_MONOMER | -
MNXR57340_i: formate:acceptor oxidoreductase | H(+) + formate + an oxidized electron acceptor <-> CO(2) + AH2 | intracellular | 1.1.99.33 | MetaCyc_GH51_396_MONOMER | -
MNXR56715_i: ammonia:acceptor oxidoreductase | AH2 + hydroxylamine <-> NH4(+) + H2O + an oxidized electron acceptor | intracellular | 1.7.99.1 | MetaCyc_GH51_1197_MONOMER | -
MNXR63289_i | H(+) + 2-acetyllactate + an oxidized electron acceptor <-> CO(2) + butane-2,3-dione + AH2 | intracellular | - | - | -
MNXR731_i: R03758 | 2 H(+) + L-2-amino-3-oxobutanoate <-> ammonioacetone + CO(2) | intracellular | 1.1.1.103 | - | -
MNXR9564_i | H(+) + N(omega)-hydroxyarginine + CO(2) + succinate(2-) <-> 2-oxoglutarate + dioxygen + L-argininium(1+) | intracellular | 1.14.11.34 | - | -
MNXR3069_i | D-threo-isocitrate(3-) + NADP(+) <-> CO(2) + 2-oxoglutarate + NADPH | intracellular | 1.1.1.42 | MetaCyc_GH51_1751_MONOMER | -
MNXR63219_i | H(+) + a 2(R)-hydroperoxy fatty acid <-> CO(2) + H2O + fatty aldehyde | intracellular | - | - | -
MNXR63795_i | H(+) + a decanoyl-[acp] + malonyl-CoA <-> CoA + CO(2) + a 3-oxo-dodecanoyl-[acp] | intracellular | 2.3.1.41 | MetaCyc_GH51_1071_MONOMER | -
MNXR37883_i | CO(2) + a 3-oxo-dodecanoyl-[acp] + holo-[acyl-carrier protein] <-> a decanoyl-[acp] + a malonyl-[acp] | intracellular | 2.3.1.41 | MetaCyc_GH51_1071_MONOMER | -
MNXR23951_i | H(+) + NADH(2-) + a trans-Δ2-decenoyl-[acp] <-> a decanoyl-[acp] + NAD(+) | intracellular | 1.3.1.9 | - | -
MNXR63912_i | H(+) + NADH(2-) + L-glutamine residue <-> an ubiquinol + NAD(+) | intracellular | 1.6.5.3, 1.6.5.9 | MetaCyc_GH51_750_MONOMER or MetaCyc_GH51_920_MONOMER | -
MNXR63948_i | (S)-dihydroorotate + L-glutamine residue <-> an ubiquinol + orotate | intracellular | 1.3.5.2, 1.3.99.11 | MetaCyc_GH51_680_MONOMER or MetaCyc_GH51_1790_MONOMER | -
MNXR62271_i | ethanol + L-glutamine residue <-> an ubiquinol + acetaldehyde | intracellular | 1.1.5.5 | MetaCyc_GH51_1589_MONOMER | -
MNXR62045_i | 5 H(+) + NADH(2-) + L-glutamine residue <-> 4 H(+) + an ubiquinol + NAD(+) | intracellular | 1.6.5.3 | MetaCyc_GH51_595_MONOMER or MetaCyc_GH51_750_MONOMER or MetaCyc_GH51_751_MONOMER or MetaCyc_GH51_919_MONOMER or MetaCyc_GH51_920_MONOMER or MetaCyc_GH51_924_MONOMER or MetaCyc_GH51_1185_MONOMER | -
MNXR63900_i | L-glutamine residue + sn-glycerol 3-phosphate(2-) <-> an ubiquinol + glycerone phosphate | intracellular | 1.1.5.3 | - | -
MNXR21689_i | fluoroacetaldehyde + glycerone phosphate <-> 5-fluoro-5-deoxy-d-ribulose-1-phosphate | intracellular | - | - | -
MNXR21688_i | 5-fluoro-5-deoxy-D-ribose-1-phosphate <-> 5-fluoro-5-deoxy-d-ribulose-1-phosphate | intracellular | 5.3.1.- | MetaCyc_GH51_836_MONOMER | -